One subsystem of Roseburia_intestinalis_M50/1_SEED_model (LuisSoares/MMinte), a genome-scale metabolic model of Roseburia intestinalis M50/1: 9 reactions and 5 genes.
The model file names no subsystems; reactions are grouped by the subsystem or pathway that their identifiers have in BiGG, VMH, KEGG or MetaCyc, so a group may be only a fragment of its pathway.

- ABEE + 2-Amino-4-hydroxy-6-hydroxymethyl-7-8-dihydropteridinediphosphate -> PPi + H+ + Dihydropteroate in the cytosol_0. 2 amino 4 hydroxy 6 hydroxymethyl 7 8 dihydropteridine diphosphate 4 aminobenzoate 2 amino 4 hydroxydihydropteridine 6 methenyltransferase (EC 2.5.1.15), encoded by RefSeq.657315.3.FP929049.CDS.1292306.1293634.fwd.
- ABEE + 6-hydroxymethyl dihydropterin <-> H2O + Dihydropteroate in the cytosol_0. 2 amino 4 hydroxy 6 hydroxymethyl 7 8 dihydropteridine 4 aminobenzoate 2 amino 4 hydroxydihydropteridine 6 methenyltransferase (EC 2.5.1.15), encoded by RefSeq.657315.3.FP929049.CDS.1292306.1293634.fwd.
- ATP + L-Glutamate + Dihydropteroate -> ADP + Phosphate + H+ + Dihydrofolate in the cytosol_0. 7,8-dihydropteroate:L-glutamate ligase (ADP-forming) (EC 6.3.2.12, 6.3.2.17), encoded by fig|657315.3.peg.1090 and fig|657315.3.peg.1090.
- L-Glutamine + Chorismate <-> L-Glutamate + ADC in the cytosol_0. chorismate:L-glutamine aminotransferase (EC 2.6.1.85), encoded by fig|657315.3.peg.3813.
- ATP + L-Glutamate + Tetrahydrofolate -> ADP + Phosphate + H+ + THF-L-glutamate in the cytosol_0. Tetrahydrofolate:L-glutamate gamma-ligase (ADP-forming) (EC 6.3.2.17), encoded by fig|657315.3.peg.1090 and fig|657315.3.peg.1090.
- H2O + GTP -> Formamidopyrimidine nucleoside triphosphate in the cytosol_0. GTP 8 9 hydrolase (EC 3.5.4.16), encoded by fig|657315.3.peg.841 or RefSeq.657315.3.FP929049.CDS.3626521.3628209.fwd.
- H2O + Formamidopyrimidine nucleoside triphosphate <-> Formate + H+ + 2,5-Diaminopyrimidine nucleoside triphosphate in the cytosol_0. formamidopyrimidine nucleoside triphosphate amidohydrolase (EC 3.5.4.16), encoded by fig|657315.3.peg.841 or RefSeq.657315.3.FP929049.CDS.3626521.3628209.fwd.
- 2,5-Diaminopyrimidine nucleoside triphosphate <-> 2,5-Diamino-6-(5'-triphosphoryl-3',4'-trihydroxy-2'-oxopentyl)- amino-4-oxopyrimidine in the cytosol_0. 2 5 Diaminopyrimidine nucleoside triphosphate mutase (EC 3.5.4.16), encoded by fig|657315.3.peg.841 or RefSeq.657315.3.FP929049.CDS.3626521.3628209.fwd.
- 2,5-Diamino-6-(5'-triphosphoryl-3',4'-trihydroxy-2'-oxopentyl)- amino-4-oxopyrimidine -> H2O + 7,8-Dihydroneopterin 3'-triphosphate in the cytosol_0. 2 Amino 4 hydroxy 6 erythro 1 2 3 trihydroxypropyl dihydropteridine triphosphate hydrolase (EC 3.5.4.16), encoded by fig|657315.3.peg.841 or RefSeq.657315.3.FP929049.CDS.3626521.3628209.fwd.

Genes: RefSeq.657315.3.FP929049.CDS.1292306.1293634.fwd, fig|657315.3.peg.841, RefSeq.657315.3.FP929049.CDS.3626521.3628209.fwd, fig|657315.3.peg.3813, fig|657315.3.peg.1090

Subsystem: Folate biosynthesis